Tyrosine, Tryptophan, and Phenylalanine Metabolism in Porphyromonas endodontalis ATCC 35406
Subsystem of EMBL GEMs Porphyromonas endodontalis ATCC 35406, a genome-scale metabolic model of Porphyromonas endodontalis ATCC 35406. It holds 11 reactions and 8 genes.
The model file names no subsystems; reactions are grouped by the subsystem or pathway that their identifiers have in BiGG, VMH, KEGG or MetaCyc, so a group may be only a fragment of its pathway.

reaction | equation | compartment | EC | gene rule | PMID
3-deoxy-D-arabino-heptulosonate 7-phosphate synthetase | D-Erythrose 4-phosphate + H2O + Phosphoenolpyruvate -> 2-Dehydro-3-deoxy-D-arabino-heptonate 7-phosphate + Phosphate | cytosol | 2.5.1.54 | LA319_RS04145 [WP_004332203_1] | -
3-dehydroquinate synthase | 2-Dehydro-3-deoxy-D-arabino-heptonate 7-phosphate -> 3-Dehydroquinate + Phosphate | cytosol | 4.2.3.4 | LA319_RS05990 [WP_004333420_1] or aroB [WP_004334049_1] | -
3-dehydroquinate dehydratase, irreversible | 3-Dehydroquinate -> 3-Dehydroshikimate + H2O | cytosol | 4.2.1.10 | LA319_RS05990 [WP_004333420_1] or LA319_RS07425 [WP_004334930_1] | -
Shikimate dehydrogenase | 3-Dehydroshikimate + H+ + NADPH <-> NADP+ + Shikimate | cytosol | 1.1.1.282 | LA319_RS01355 [WP_004332551_1] or LA319_RS05990 [WP_004333420_1] | -
Shikimate kinase | ATP + Shikimate -> ADP + H+ + Shikimate 5-phosphate | cytosol | 2.7.1.71 | LA319_RS05990 [WP_004333420_1] or LA319_RS05295 [WP_004334516_1] | -
3-phosphoshikimate 1-carboxyvinyltransferase | Phosphoenolpyruvate + Shikimate 5-phosphate <-> 5-O-(1-Carboxyvinyl)-3-phosphoshikimate + Phosphate | cytosol | 2.5.1.19 | LA319_RS05990 [WP_004333420_1] | -
Chorismate synthase | 5-O-(1-Carboxyvinyl)-3-phosphoshikimate -> Chorismate + Phosphate | cytosol | 4.2.3.5 | aroC [WP_004333960_1] | -
Chorismate mutase | Chorismate -> Prephenate | cytosol | 5.4.99.5 | LA319_RS04145 [WP_004332203_1] | -
Prephenate dehydratase | H+ + Prephenate -> CO2 + H2O + Phenylpyruvate | cytosol | 4.2.1.91 | - | -
Phenylalanine transaminase | 2-Oxoglutarate + L-Phenylalanine <-> L-Glutamate + Phenylpyruvate | cytosol | 2.6.1.9 | - | -
Tryptophanase (L-tryptophan) | H2O + L-Tryptophan <-> Indole + Ammonium + Pyruvate | cytosol | 4.1.99.1 | WP_040579955.1 | -

Genes: LA319_RS04145, aroC, LA319_RS05990, aroB, LA319_RS07425, LA319_RS01355, LA319_RS05295, WP_040579955.1